KBase model GCF_000009545.1: Terpenoid backbone biosynthesis
Organism: Streptococcus uberis 0140J
10 reactions and 8 genes.
The model file names no subsystems; reactions are grouped by the subsystem or pathway that their identifiers have in BiGG, VMH, KEGG or MetaCyc, so a group may be only a fragment of its pathway.

1. ATP:4-(Cytidine 5'-diphospho)-2-C-methyl-D-erythritol 2-phosphotransferase (rxn03908_c0), EC 2.7.1.148
   ATP + 4--cytidine5-diphospho-2-C-methyl-D-erythritol <=> ADP + H+ + 2-phospho-4--cytidine5-diphospho-2-C-methyl-D-erythritol  (cytosol)
   Genes: SUB_RS00685
   KEGG R05634

2. (R)-Mevalonate:NADP+ oxidoreductase (CoA acylating) (rxn01501_c0), EC 1.1.1.34
   2 NADPH + 2 H+ + HMG-CoA => 2 NADP + CoA + Mevalonic acid  (cytosol)
   KEGG R02082

3. ATP:(R)-mevalonate 5-phosphotransferase (rxn01607_c0), EC 2.7.1.36
   ATP + Mevalonic acid <=> ADP + H+ + 5-phosphomevalonate  (cytosol)
   Genes: SUB_RS03895
   KEGG R02245

4. ATP:(R)-5-phosphomevalonate phosphotransferase (rxn02322_c0), EC 2.7.4.2
   ATP + H+ + 5-phosphomevalonate <=> ADP + 5-diphosphomevalonate  (cytosol)
   Genes: SUB_RS03905
   KEGG R03245

5. ATP:(R)-5-diphosphomevalonate carboxy-lyase (adding ATP; isopentenyl-diphosphate-forming) (rxn00829_c0), EC 4.1.1.33
   ATP + 5-diphosphomevalonate => ADP + Phosphate + CO2 + Isopentenyldiphosphate  (cytosol)
   Genes: SUB_RS03900
   KEGG R01121

6. trans,trans-Farnesyl-diphosphate:isopentenyl-diphosphate farnesyltranstransferase (rxn01486_c0), EC 2.5.1.29
   Isopentenyldiphosphate + Farnesyldiphosphate => PPi + H+ + Geranylgeranyl diphosphate  (cytosol)
   Genes: SUB_RS00680
   KEGG R02061

7. Isopentenyl-diphosphate delta3-delta2-isomerase (rxn00830_c0), EC 5.3.3.2
   Isopentenyldiphosphate <=> DMAPP  (cytosol)
   Genes: SUB_RS03910
   KEGG R01123

8. Dimethylallyl-diphosphate:isopentenyl-diphosphate (rxn01213_c0), EC 2.5.1.1
   Isopentenyldiphosphate + DMAPP => PPi + H+ + Geranyldiphosphate  (cytosol)
   Genes: SUB_RS06370
   KEGG R01658

9. Geranyl-diphosphate:isopentenyl-diphosphate geranyltrans-transferase (rxn01466_c0), EC 2.5.1.10
   Isopentenyldiphosphate + Geranyldiphosphate => PPi + H+ + Farnesyldiphosphate  (cytosol)
   Genes: SUB_RS06370
   KEGG R02003

10. Undecaprenyl diphosphate synthase (rxn09345_c0), EC 2.5.1.31
   8 Isopentenyldiphosphate + Farnesyldiphosphate <=> 8 PPi + 8 H+ + Bactoprenyl diphosphate  (cytosol)
   Genes: SUB_RS01350

Genes: SUB_RS00680, SUB_RS03910, SUB_RS00685, SUB_RS03900, SUB_RS03895, SUB_RS06370, SUB_RS03905, SUB_RS01350